initial_model (xw685813-arch/ecixeh674): Arginine and proline metabolism
Organism: an organism or community that the file does not name
19 reactions and 28 genes.
The model file names no subsystems; reactions are grouped by the subsystem or pathway that their identifiers have in BiGG, VMH, KEGG or MetaCyc, so a group may be only a fragment of its pathway.

1. N2-Acetyl-L-ornithine:2-oxoglutarate aminotransferase (rxn01637_c0), EC 2.6.1.11
   2-Oxoglutarate + N-Acetylornithine <=> L-Glutamate + 2-Acetamido-5-oxopentanoate  (cytosol)
   Genes: Y3.CDS.173

2. ATP:L-glutamate 5-phosphotransferase (rxn00179_c0), EC 2.7.2.11
   ATP + L-Glutamate => ADP + L-Glutamyl 5-phosphate  (cytosol)
   Genes: Y3.CDS.167

3. L-glutamate-5-semialdehyde:NADP+ 5-oxidoreductase (phosphorylating) (rxn02373_c0), EC 1.2.1.41
   NADPH + H+ + L-Glutamyl 5-phosphate => NADP + Phosphate + L-Glutamate5-semialdehyde  (cytosol)
   Genes: Y3.CDS.166

4. L-glutamate 5-semialdehyde dehydratase (spontaneous) (rxn02374_c0)
   L-Glutamate5-semialdehyde => H2O + H+ + 1-Pyrroline-5-carboxylate  (cytosol)

5. L-Proline:NADP+ 5-oxidoreductase (rxn00931_c0), EC 1.5.1.2
   NADP + L-Proline <=> NADPH + 2 H+ + 1-Pyrroline-5-carboxylate  (cytosol)
   Genes: Y3.CDS.1724

6. L-Proline:NAD+ 5-oxidoreductase (rxn00929_c0), EC 1.5.1.2
   NAD + L-Proline <=> NADH + 2 H+ + 1-Pyrroline-5-carboxylate  (cytosol)
   Genes: Y3.CDS.1724

7. Acetyl-CoA:L-glutamate N-acetyltransferase (rxn00192_c0), EC 2.3.1.1
   Acetyl-CoA + L-Glutamate => CoA + H+ + N-Acetyl-L-glutamate  (cytosol)
   Genes: Y3.CDS.176 or (Y3.CDS.3202 and Y3.CDS.964 and Y3.CDS.1711 and Y3.CDS.1703 and Y3.CDS.1786 and Y3.CDS.238 and Y3.CDS.1343 and Y3.CDS.3250 and Y3.CDS.2296 and Y3.CDS.3246)

8. N2-Acetyl-L-ornithine:L-glutamate N-acetyltransferase (rxn01636_c0), EC 2.3.1.35
   L-Glutamate + N-Acetylornithine <=> Ornithine + N-Acetyl-L-glutamate  (cytosol)
   Genes: Y3.CDS.176

9. Carbamoyl-phosphate:L-ornithine carbamoyltransferase (rxn01019_c0), EC 2.1.3.3
   Ornithine + Carbamoylphosphate => Phosphate + H+ + Citrulline  (cytosol)
   Genes: Y3.CDS.172

10. ATP:N-acetyl-L-glutamate 5-phosphotransferase (rxn01917_c0), EC 2.7.2.8
   ATP + N-Acetyl-L-glutamate <=> ADP + n-acetylglutamyl-phosphate  (cytosol)
   Genes: Y3.CDS.175

11. N-acetyl-L-glutamate-5-semialdehyde:NADP+ 5-oxidoreductase (phosphrylating) (rxn02465_c0), EC 1.2.1.38
   NADPH + H+ + n-acetylglutamyl-phosphate => NADP + Phosphate + 2-Acetamido-5-oxopentanoate  (cytosol)
   Genes: Y3.CDS.177

12. putrescine:2-oxoglutarate aminotransferase (rxn00856_c0), EC 2.6.1.82, 2.6.1.29
   2-Oxoglutarate + Putrescine <=> L-Glutamate + 4-Aminobutanal  (cytosol)
   Genes: Y3.CDS.695 and Y3.CDS.685

13. 4-Aminobutyraldehyde:NAD+ oxidoreductase (rxn01459_c0), EC 1.2.1.3
   H2O + NADP + 4-Aminobutanal => NADPH + 2 H+ + GABA  (cytosol)
   Genes: Y3.CDS.682 and Y3.CDS.741

14. 4-aminobutanal:NAD+ 1-oxidoreductase (rxn01851_c0), EC 1.2.1.-, 1.2.1.19, 1.2.1.3
   H2O + NAD + 4-Aminobutanal => NADH + 2 H+ + GABA  (cytosol)
   Genes: Y3.CDS.682 and Y3.CDS.741

15. L-arginine carboxy-lyase (agmatine-forming) (rxn00405_c0), EC 4.1.1.19
   L-Arginine + H+ => CO2 + Agmatine  (cytosol)
   Genes: Y3.CDS.922

16. Agmatine amidinohydrolase (rxn00858_c0), EC 3.5.3.11
   H2O + Agmatine => Urea + Putrescine  (cytosol)
   Genes: Y3.CDS.1958

17. carboxyspermidine:NADP+ oxidoreductase (rxn15947_c0), EC 1.5.1.43, 1.5.1.-
   NADPH + H+ + Putrescine + L-Aspartate4-semialdehyde <=> H2O + NADP + (2S)-2-amino-5-[(3-aminopropyl)amino]pentanoate  (cytosol)
   Genes: Y3.CDS.920

18. carboxyspermidine carboxy-lyase (spermidine-forming) (rxn15949_c0), EC 4.1.1.-, 4.1.1.96
   H+ + (2S)-2-amino-5-[(3-aminopropyl)amino]pentanoate => CO2 + Spermidine  (cytosol)
   Genes: Y3.CDS.919

19. Urea-1-carboxylate amidohydrolase (rxn00002_c0), EC 3.5.1.54
   H2O + 3 H+ + Allophanate => 2 CO2 + 2 NH3  (cytosol)
   Genes: Y3.CDS.2900 and Y3.CDS.2890

Genes: Y3.CDS.167, Y3.CDS.176, Y3.CDS.3202, Y3.CDS.964, Y3.CDS.1711, Y3.CDS.1703, Y3.CDS.1786, Y3.CDS.238, Y3.CDS.1343, Y3.CDS.3250, Y3.CDS.2296, Y3.CDS.3246, Y3.CDS.173, Y3.CDS.695, Y3.CDS.685, Y3.CDS.922, Y3.CDS.175, Y3.CDS.1724, Y3.CDS.1958, Y3.CDS.682, Y3.CDS.741, Y3.CDS.166, Y3.CDS.177, Y3.CDS.2900, Y3.CDS.2890, Y3.CDS.172, Y3.CDS.919, Y3.CDS.920